Organism: Escherichia coli
Category: Metabolic

Description
Phospholipids are membrane components in E. coli. The major phospholipids of E. coli are phosphatidylethanolamine, phosphatidylglycerol and cardiolipin. All phospholipids contain sn-glycerol-3-phosphate esterified with fatty acids at the sn-1 and sn-2 positions. The reaction starts from a glycerone phosphate (dihydroxyacetone phosphate) produced in glycolysis. The glycerone phosphate is transformed to a sn-glycerol 3-phosphate (glycerol 3 phosphate) by NADPH driven glycerol-3-phosphate dehydrogenase. Sn-glycerol 3-phosphate is transformed to a 1-acyl-sn-glycerol 3-phosphate(1-oleyl-2-lyso-phosphatidate , 1-palmitoylglycerol 3-phosphate , 1-stearoyl-sn-glycerol 3-phosphate). This can be achieve by a sn-glycerol-3-phosphate 1-0-acyltransferase that interacts either with a long-chain acyl-CoA or with an acyl-[acp]. The 1-acyl-sn-glycerol 3-phosphate is transformed into a 1,2-diacyl-sn-glycerol 3-phosphate through a 1-acylglycerol-3-phosphate O-acyltransferase. This compound is then converted into a CPD-diacylglycerol through a CTP (phosphatidate cytididyltransferase. CPD-diacylglycerol can be transformed either to a L-1-phosphatidylserine or a L-1-phosphatidylglycerol-phosphate through a phosphatidylserine synthase or a phosphatidylglycerophosphate synthase respectively. The L-1-phosphatidylserine transforms into L-1-phosphatidylethanolamine through a phosphatidylserine decarboxylase, o the other hand L-1-phosphatidylglycerol-phosphate gets transformed into a L-1-phosphatidyl-glycerol through a phosphatidylglycerophosphatase. These 2 products combines produce a cardiolipin and a ethanolamine. The L-1 phosphatidyl-glycerol can also interact with cardiolipin synthase resulting in a glycerol and a cardiolipin.

References
PMID 26443744

Pathway: Phospholipid Biosynthesis CL(10:0/16:0/16:1(9Z)/22:1(9Z)) (PW756793)